Path2Models BMID000000140518: Sesquiterpenoid and triterpenoid biosynthesis
Organism: Escherichia coli O8 (strain IAI1)
1 reaction.
The model assigns no subsystems; reactions are grouped by the KEGG pathway of their KEGG reaction, so a group may be only a fragment of its pathway. Arrows are two-way because the pipeline did not curate directions.

reaction | equation | compartment | EC | gene rule | PMID
MNXR7098_i: 2-trans,6-trans-farnesol:NADP+ 1-oxidoreductase | H(+) + (2E,6E)-farnesal + NADPH <-> (2E,6E)-farnesol + NADP(+) | intracellular | 1.1.1.216 | - | -